Rectum.out.p_ctg.gfa.seq.fa.len.circular.fa.090 (ParkinsonLab/ChickenGIT_modeling): L-lactaldehyde degradation (anaerobic)
Organism: an organism or community that the file does not name
4 reactions and 2 genes.

1. 1,2-Ethanediol:NAD+ oxidoreductase (rxn01305_c0), EC 1.1.1.77
   NAD + 1,2-Ethanediol <=> H+ + NADH + Glycolaldehyde  (cytosol)
   Genes: Rectum_out_p_ctg_gfa_seq_fa_len_circular_477059_479638 or Rectum_out_p_ctg_gfa_seq_fa_len_circular_924891_926033

2. Propane-1,2-diol:NAD+ oxidoreductase (rxn01615_c0), EC 1.1.1.77
   NAD + 1,2-Propanediol <=> H+ + NADH + L-Lactaldehyde  (cytosol)
   Genes: Rectum_out_p_ctg_gfa_seq_fa_len_circular_477059_479638 or Rectum_out_p_ctg_gfa_seq_fa_len_circular_924891_926033

3. (S)-Propane-1,2-diol:NAD+ oxidoreductase (rxn15317_c0), EC 1.1.1.77
   NAD + (2S)-propane-1,2-diol <=> H+ + NADH + L-Lactaldehyde  (cytosol)
   Genes: Rectum_out_p_ctg_gfa_seq_fa_len_circular_477059_479638 or Rectum_out_p_ctg_gfa_seq_fa_len_circular_924891_926033

4. (R)-Propane-1,2-diol:NAD+ oxidoreductase (rxn02209_c0), EC 1.1.1.77
   NAD + (R)-1,2-Propanediol <=> H+ + NADH + D-Lactaldehyde  (cytosol)
   Genes: Rectum_out_p_ctg_gfa_seq_fa_len_circular_477059_479638 or Rectum_out_p_ctg_gfa_seq_fa_len_circular_924891_926033

Genes: Rectum_out_p_ctg_gfa_seq_fa_len_circular_477059_479638, Rectum_out_p_ctg_gfa_seq_fa_len_circular_924891_926033